. (ModelSEED/MicrobiomeNotebooks): Vitamin B6 metabolism
Organism: Segatella copri DSM 18205
7 reactions and 6 genes.
The model file names no subsystems; reactions are grouped by the subsystem or pathway that their identifiers have in BiGG, VMH, KEGG or MetaCyc, so a group may be only a fragment of its pathway.

1. NAD-dependent threonine 4-phosphate dehydrogenase, EC 1.1.1.262
   NAD + 4-(Phosphonooxy)-threonine <-> NADH + H+ + 2-Amino-3-oxo-4-phosphonooxybutyrate  (cytosol)
   Genes: IHFGKI_02015

2. ATP:pyridoxal 5'-phosphotransferase, EC 2.7.1.35
   ATP + Pyridoxal -> ADP + Pyridoxal phosphate + H+  (cytosol)
   Genes: IHFGKI_06135

3. O-Phospho-4-hydroxy-L-threonine phospho-lyase (adding water), EC 4.2.3.1
   H2O + 4-(Phosphonooxy)-threonine -> Phosphate + 4-Hydroxy-L-threonine  (cytosol)
   Genes: IHFGKI_06460

4. ATP:pyridoxine 5'-phosphotransferase, EC 2.7.1.-, 2.7.1.35
   ATP + Pyridoxol -> ADP + H+ + Pyridoxine phosphate  (cytosol)
   Genes: IHFGKI_06135

5. ATP:pyridoxal 5'-phosphotransferase, EC 2.7.1.35
   ATP + PM -> ADP + H+ + Pyridoxamine phosphate  (cytosol)
   Genes: IHFGKI_06135

6. Pyridoxal 5-phosphate synthase
   L-Glutamine + Glyceraldehyde3-phosphate + D-Ribulose5-phosphate -> 3 H2O + Phosphate + Pyridoxal phosphate + L-Glutamate + H+  (cytosol)
   Genes: IHFGKI_13585 and IHFGKI_13580

7. O-Phospho-4-hydroxy-L-threonine:2-oxoglutarate aminotransferase, EC 2.6.1.52
   2-Oxoglutarate + 4-(Phosphonooxy)-threonine <-> L-Glutamate + 2-Oxo-3-hydroxy-4-phosphobutanoate  (cytosol)
   Genes: IHFGKI_05350

Genes: IHFGKI_02015, IHFGKI_06135, IHFGKI_06460, IHFGKI_13585, IHFGKI_13580, IHFGKI_05350